One subsystem of AGORA2 Escherichia coli 2770900, a genome-scale metabolic model of Escherichia coli 2770900, version 2.01: 3 reactions and 9 genes.

1. Superoxide Dismutase, EC 1.15.1.1
   2 proton + 2 superoxide => Hydrogen peroxide + O2  (cytosol)
   Genes: EC2770900_RS21365 or (WP_000007283.1 or EC2770900_RS09225) or EC2770900_RS09175 or WP_001297064.1 or WP_001296937.1

2. hydrogen peroxide reductase (thioredoxin), EC 1.11.1.7
   Hydrogen peroxide + Reduced thioredoxin => 2 Water + Oxidized thioredoxin  (cytosol)
   Genes: EC2770900_RS20685

3. Hydrogen-Peroxide:Hydrogen-Peroxide Oxidoreductase Ec:1.11.1.6
   2 Hydrogen peroxide => 2 Water + O2  (cytosol)
   Genes: (EC2770900_RS09625 or EC2770900_RS21700) or (EC2770900_RS21700 or EC2770900_RS09625)

Subsystem: ROS detoxification